ModelinRefCondition_asn_L_c (bgoli/cbmpy-dev): Methylglyoxal Metabolism
Organism: an organism or community that the file does not name
3 reactions.
The model file names no subsystems; reactions are grouped by the subsystem or pathway that their identifiers have in BiGG, VMH, KEGG or MetaCyc, so a group may be only a fragment of its pathway.

1. methylglyoxal synthase (MGSA), EC 4.2.3.3
   Dihydroxyacetone phosphate => Phosphate + Methylglyoxal  (cytosol)

2. lactoylglutathione lyase (LGTHL), EC 4.4.1.5
   Reduced glutathione + Methylglyoxal <=> (R)-S-Lactoylglutathione  (cytosol)

3. hydroxyacylglutathione hydrolase (GLYOX), EC 3.1.2.6
   H2O + (R)-S-Lactoylglutathione => H+ + Reduced glutathione + D-Lactate  (cytosol)